A KEGG organism pathway
Organism: Leptospira borgpetersenii JB197 (Prokaryotes > Bacteria > Spirochaetota > Leptospira)
Projected from a reference pathway through KEGG orthologs, so not all of it need apply to this organism.

[Genes]
- LBJ_0925: 5-formyltetrahydrofolate cyclo-ligase [K01934; EC 6.3.3.2]
- glyA (LBJ_2130): Glycine hydroxymethyltransferase [K00600; EC 2.1.2.1]
- metH (LBJ_4091): Methionine synthase [K00548; EC 2.1.1.13]

The pathway described above: Folate transport and metabolism - Leptospira borgpetersenii JB197
KEGG pathway lbj04981
Class: Organismal Systems > Digestive system
